One subsystem of L_acidophilus_NCFM (cumbof/muODE), a genome-scale metabolic model of an organism or community that the file does not name: 22 reactions and 9 genes.

- NAD + Ethanol <-> H+ + NADH + Acetaldehyde in the cytosol. Ethanol:NAD+ oxidoreductase (EC 1.1.1.1), encoded by NC_006814_3_443. KEGG R00754; MetaNetX MNXR95725.
- NAD + Glycerol <-> H+ + NADH + D-Glyceraldehyde in the cytosol. Glycerol:NAD+ oxidoreductase (EC 1.1.1.1), encoded by NC_006814_3_1848 or NC_006814_3_443 or NC_006814_3_533 or NC_006814_3_895 or NC_006814_3_976 or NC_006814_3_977 or NC_006814_3_978 or NC_006814_3_986. KEGG R01036; MetaNetX MNXR95709.
- 2-Oxoglutarate + L-Leucine <-> L-Glutamate + 4MOP in the cytosol. L-Leucine:2-oxoglutarate aminotransferase (EC 2.6.1.42), encoded by NC_006814_3_1266. KEGG R01090; MetaNetX MNXR96229.
- 2-Oxoglutarate + L-Valine <-> L-Glutamate + 3-Methyl-2-oxobutanoate in the cytosol. L-Valine:2-oxoglutarate aminotransferase (EC 2.6.1.42), encoded by NC_006814_3_1266. KEGG R01214; MetaNetX MNXR96230.
- 2-Oxoglutarate + L-Isoleucine <-> L-Glutamate + 3MOP in the cytosol. L-Isoleucine:2-oxoglutarate aminotransferase (EC 2.6.1.42), encoded by NC_006814_3_1266. KEGG R02199; MetaNetX MNXR96228.
- NAD + Retinol <-> H+ + NADH + Retinal in the cytosol. Retinol:NAD+ oxidoreductase (EC 1.1.1.1), encoded by NC_006814_3_443. KEGG R02124; MetaNetX MNXR103439.
- NADH + Mevaldate -> NAD + Mevalonic acid in the cytosol. (R)-Mevalonate:NAD+ oxidoreductase (EC 1.1.1.1), encoded by NC_006814_3_443. KEGG R02246; MetaNetX MNXR107403.
- H+ + NADH + Propanal <-> NAD + Optal in the cytosol. Propane-1,3-diol:NAD+ 1-oxidoreductase (EC 1.1.1.1), encoded by NC_006814_3_443. KEGG R02377; MetaNetX MNXR95727.
- NAD + 2-phenylethanol <-> H+ + NADH + alpha-Tolualdehyde in the cytosol. Phenylethylalcohol:NAD+ oxidoreductase (EC 1.1.1.1), encoded by NC_006814_3_443. KEGG R02611; MetaNetX MNXR95722.
- NAD + Tyrosol <-> H+ + NADH + 4-Hydroxyphenylacetaldehyde in the cytosol. 4-Hydroxyphenylethanol:NAD+ oxidoreductase (EC 1.1.1.1), encoded by NC_006814_3_443. KEGG R04304; MetaNetX MNXR108795.
- NAD + 5beta-Cholestane-3alpha,7alpha,26-triol <-> H+ + NADH + 3alpha,7alpha-Dihydroxy-5beta-cholestan-26-al in the cytosol. rxn03282 (EC 1.1.1.1), encoded by NC_006814_3_443. KEGG R04805; MetaNetX MNXR109129.
- NAD + 3,4-Dihydroxyphenylethyleneglycol <-> H+ + NADH + 3,4-Dihydroxymandelaldehyde in the cytosol. 3,4-Dihydroxyphenylethyleneglycol:NAD+ oxidoreductase (EC 1.1.1.1), encoded by NC_006814_3_443. KEGG R04880; MetaNetX MNXR94833.
- NAD + Isoamyl alcohol <-> H+ + NADH + 3-Methylbutanal in the cytosol. 3-Methylbutanol:NAD(P) oxidoreductase (EC 1.1.1.1), encoded by NC_006814_3_443. MetaNetX MNXR95720.
- NAD + 1-Naphthalenemethanol <-> H+ + NADH + 1-Naphthaldehyde in the cytosol. 1-hydroxymethylnaphthalene:NAD+ oxidoreductase (EC 1.1.1.1), encoded by NC_006814_3_443. KEGG R06917; MetaNetX MNXR110642.
- NAD + (2-Naphthyl)methanol <-> H+ + NADH + 2-Naphthaldehyde in the cytosol. (2-naphthyl)methanol:NAD+ oxidoreductase (EC 1.1.1.1), encoded by NC_006814_3_443. KEGG R06927; MetaNetX MNXR110652.
- H+ + NADH + Chloral hydrate -> H2O + NAD + Trichloroethanol in the cytosol. Trichloroethanol:NAD+ oxidoreductase (EC 1.1.1.1), encoded by NC_006814_3_443. KEGG R07105; MetaNetX MNXR110813.
- H+ + NADH + Aldophosphamide <-> NAD + Alcophosphamide in the cytosol. alcophosphamide:NAD+ oxidoreductase (EC 1.1.1.1), encoded by NC_006814_3_443. KEGG R08281; MetaNetX MNXR111836.
- NAD + 2-Phenyl-1,3-propanediol monocarbamate <-> H+ + NADH + 3-Carbamoyl-2-phenylpropionaldehyde in the cytosol. 2-phenyl-1,3-propanediol monocarbamate:NAD+ oxidoreductase (EC 1.1.1.1), encoded by NC_006814_3_443. KEGG R08306; MetaNetX MNXR111858.
- NAD + 4-Hydroxy-5-phenyltetrahydro-1,3-oxazin-2-one <-> H+ + NADH + 5-Phenyl-1,3-oxazinane-2,4-dione in the cytosol. 4-hydroxy-5-phenyltetrahydro-1,3-oxazin-2-one:NAD+ oxidoreductase (EC 1.1.1.1), encoded by NC_006814_3_443. KEGG R08310; MetaNetX MNXR111862.
- H+ + NADH + 2-methylpropanal -> NAD + Isobutyl alcohol in the cytosol. aldehyde dehydrogenase (isobutyl alcohol, NAD) (EC 1.1.1.1), encoded by NC_006814_3_443. MetaNetX MNXR95718.
- NAD + trans-3-Chloro-2-propene-1-ol <-> H+ + NADH + 3-Chloroallyl aldehyde in the cytosol. trans-3-Chloro-2-propene-1-ol:NAD+ oxidoreductase (EC 1.1.1.1), encoded by NC_006814_3_443. KEGG R05233; MetaNetX MNXR109409.
- NAD + cis-3-Chloro-2-propene-1-ol <-> H+ + NADH + cis-3-Chloroallyl aldehyde in the cytosol. cis-3-Chloro-2-propene-1-ol:NAD+ oxidoreductase (EC 1.1.1.1), encoded by NC_006814_3_443. KEGG R05234; MetaNetX MNXR109410.

Subsystem: L-valine degradation II